Methane metabolism in Staphylococcus epidermidis SK135
Subsystem of AGORA2 Staphylococcus epidermidis SK135, a genome-scale metabolic model of Staphylococcus epidermidis SK135, version 2.01. It holds 3 reactions and 3 genes.

1. D-arabino-3-Hexulose 6-phosphate formaldehyde-lyase (AB6P3HXLL), EC 4.1.2.43
   formaldehyde + D-ribulose 5-phosphate(2-) <=> D-arabino-6-Phospho-hex-3-ulose  (cytosol)
   Genes: HMPREF0797_RS09210

2. 6-phospho-3-hexuloisomerase (6P3HXI), EC 5.3.1.27
   D-arabino-6-Phospho-hex-3-ulose <=> D-Fructose 6-phosphate  (cytosol)
   Genes: HMPREF0797_RS09215

3. 5,10-Methylenetetrahydromethanopterin: NADP+ Oxidoreductase (MTHMOR)
   5,10-Methylenetetrahydromethanopterin + NADP+ <=> 5,10-Methenyl-5,6,7,8-tetrahydromethanopterin + NADPH  (cytosol)
   Genes: WP_002438089.1

Genes: HMPREF0797_RS09215, HMPREF0797_RS09210, WP_002438089.1